Cardiolipin Biosynthesis CL(8:0/13:0/19:0/a-21:0) (SMP0669017)

Organism: Rattus norvegicus
Category: Metabolite Pathway / Metabolic
Propagated by homology from SMP0227682

Description
Cardiolipin (CL) is an important component of the inner mitochondrial membrane where it constitutes about 20% of the total lipid composition. It is essential for the optimal function of numerous enzymes that are involved in mitochondrial energy metabolism (Wikipedia). Cardiolipin biosynthesis occurs mainly in the mitochondria, but there also exists an alternative synthesis route for CDP-diacylglycerol that takes place in the endoplasmic reticulum. This second route may supplement this pathway. All membrane-localized enzymes are coloured dark green in the image. First, dihydroxyacetone phosphate (or glycerone phosphate) from glycolysis is used by the cytosolic enzyme glycerol-3-phosphate dehydrogenase [NAD(+)] to synthesize sn-glycerol 3-phosphate. Second, the mitochondrial outer membrane enzyme glycerol-3-phosphate acyltransferase esterifies an acyl-group to the sn-1 position of sn-glycerol 3-phosphate to form 1-acyl-sn-glycerol 3-phosphate (lysophosphatidic acid or LPA). Third, the enzyme 1-acyl-sn-glycerol-3-phosphate acyltransferase converts LPA into phosphatidic acid (PA or 1,2-diacyl-sn-glycerol 3-phosphate) by esterifying an acyl-group to the sn-2 position of the glycerol backbone. PA is then transferred to the inner mitochondrial membrane to continue cardiolipin synthesis. Fourth, magnesium-dependent phosphatidate cytidylyltransferase catalyzes the conversion of PA into CDP-diacylglycerol. Fifth, CDP-diacylglycerol--glycerol-3-phosphate 3-phosphatidyltransferase synthesizes phosphatidylglycerophosphate (PGP). Sixth, phosphatidylglycerophosphatase and protein-tyrosine phosphatase dephosphorylates PGP to form phosphatidylglycerol (PG). Last, cardiolipin synthase catalyzes the synthesis of cardiolipin by transferring a phosphatidyl group from a second CDP-diacylglycerol to PG. It requires a divalent metal cation cofactor.

References
PMID 15057822, PMID 22673903, PMID 15489334, PMID 15632090